# Protein export - Streptomyces sp. SAT1
KEGG pathway strt03060
Organism: Streptomyces sp. SAT1 (Prokaryotes > Bacteria > Actinomycetota > Streptomyces)
Genes are placed on KEGG's reference pathway by orthology. The organism may not use every step.
Class: Genetic Information Processing > Folding, sorting and degradation

Genes
A8713_18780: preprotein translocase subunit SecY [K03076]
A8713_18525: preprotein translocase subunit SecE [K03073]
A8713_07185: preprotein translocase subunit SecG [K03075]
A8713_05200: protein-export membrane protein SecD [K03072]
A8713_05195: protein-export membrane protein SecF [K03074]
A8713_16360: protein translocase subunit SecDF [K12257]
A8713_05205: preprotein translocase subunit YajC [K03210]
A8713_11460: hypothetical protein [K03217]
A8713_15735: membrane protein insertase YidC [K03217]
A8713_12110: preprotein translocase subunit SecA [K03070; EC 7.4.2.8]
A8713_22835: signal recognition particle protein [K03106; EC 3.6.5.4]
ffs (A8713_14995): signal recognition particle sRNA small type [K01983]
A8713_22800: signal recognition particle-docking protein FtsY [K03110]
A8713_08065: hypothetical protein [K01551; EC 7.3.2.7, 7.3.-.-]
A8713_05780: preprotein translocase subunit TatA [K03116]
A8713_20695: preprotein translocase [K03117]
A8713_05775: twin arginine-targeting protein translocase TatC [K03118]
A8713_31285: hypothetical protein [K03100; EC 3.4.21.89]
A8713_22880: signal peptidase I [K03100; EC 3.4.21.89]
A8713_22885: signal peptidase I [K03100; EC 3.4.21.89]
A8713_22890: signal peptidase I [K03100; EC 3.4.21.89]
A8713_22895: signal peptidase I [K03100; EC 3.4.21.89]
A8713_07795: signal peptidase II [K03101; EC 3.4.23.36]
